Results_151006_Aerobic_0.25_iMM904_NADcorrected_1127_FTHFLm_g_m_n_c (tlawrence3/Tasmanian-Devil): Complex Alcohol Metabolism
Organism: Saccharomyces cerevisiae S288C
25 reactions and 17 genes.
The model file names no subsystems; reactions are grouped by the subsystem or pathway that their identifiers have in BiGG, VMH, KEGG or MetaCyc, so a group may be only a fragment of its pathway.

1. 3 Methyl 2 oxobutanoate decarboxylase (R_3MOBDC), EC 4.1.1.72
   3 Methyl 2 oxobutanoate → 2_methylpropanal + CO2  (cytosol)
   Genes: PDC5 or PDC1 or (PDC6 and PDC6)

2. Aldehyde dehydrogenase  isobutyl alcohol  NAD (R_ALCD23xi), EC 1.1.1.1
   2_methylpropanal → isobutyl_alcohol  (cytosol)
   Genes: ADH4 or ADH5 or SFA1 or ADH1 or ADH2

3. Alcohol Acetyltransferase  isobutyl alcohol (R_OHACT4)
   Acetyl_CoA + isobutyl_alcohol → Coenzyme_A + isobutyl_acetate  (cytosol)
   Genes: ATF1 or ATF2

4. Isobutyl acetate hydrolyzing esterase (R_ACHLE2), EC 3.1
   isobutyl_acetate → Acetate + isobutyl_alcohol  (cytosol)
   Genes: IAH1

5. Aldehyde dehydrogenase  isobutyl alcohol  NADP (R_ALCD23yi), EC 1.1.1, 1.1.1.1, 1.1.1.21
   2_methylpropanal → isobutyl_alcohol  (cytosol)
   Genes: CSG2 or ADH6

6. 3 Methyl 2 oxopentanoate decarboxylase (R_3MOPDC), EC 4.1.1.72
   S 3 Methyl 2 oxopentanoate → 2_methylbutyraldehyde + CO2  (cytosol)
   Genes: PDC1 or THI3 or PDC5 or PDC6 or ARO10

7. Aldehyde dehydrogenase  2 methylbutanol  NAD (R_ALCD22xi), EC 1.1.1.1, 1.1.1.2
   2_methylbutyraldehyde → 2 methyl 1 butanol  (cytosol)
   Genes: ADH5 or ADH2 or SFA1 or ADH4 or ADH1

8. Alcohol Acetyltransferase  2 methylbutanol (R_OHACT3)
   2 methyl 1 butanol + Acetyl_CoA → 2 methylbutyl acetate + Coenzyme_A  (cytosol)
   Genes: ATF1 or ATF2

9. Aldehyde dehydrogenase  2 methylbutanol  NADP (R_ALCD22yi), EC 1.1.1.2, 1.1.1.21
   2_methylbutyraldehyde → 2 methyl 1 butanol  (cytosol)
   Genes: YPR1 or ADH6 or CSG2

10. 4 Methyl 2 oxopentanoate decarboxylase (R_4MOPDC), EC 4.1.1.1
   4 Methyl 2 oxopentanoate → 3_Methylbutanal + CO2  (cytosol)
   Genes: THI3 or ARO10

11. Aldehyde dehydrogenase  isoamyl alcohol  NAD (R_ALCD24xi), EC 1.1.1.1, 1.1.1.265
   3_Methylbutanal → Isoamyl_alcohol  (cytosol)
   Genes: SFA1 or ADH4 or ADH2 or ADH1 or ADH5

12. Alcohol Acetyltransferase  isoamyl alcohol (R_OHACT2), EC 2.3.1.84
   Acetyl_CoA + Isoamyl_alcohol → Coenzyme_A + isoamyl_acetate  (cytosol)
   Genes: ATF1 or ATF2

13. Isoamyl acetate hydrolyzing esterase (R_ACHLE1), EC 3.1
   isoamyl_acetate → Acetate + Isoamyl_alcohol  (cytosol)
   Genes: IAH1

14. Aldehyde dehydrogenase  isoamyl alcohol  NADP (R_ALCD24yi), EC 1.1.1.265
   3_Methylbutanal → Isoamyl_alcohol  (cytosol)
   Genes: ADH6 or CSG2

15. Aldehyde dehydrogenase  2 methylbutanol  NAD   mitochondrial (R_ALCD22xim), EC 1.1.1.1, 1.1.1.2
   2_methylbutyraldehyde → 2 methyl 1 butanol  (mitochondrion)
   Genes: ADH3

16. Aldehyde dehydrogenase  isobutyl alcohol  NAD   mitochondrial (R_ALCD23xim), EC 1.1.1.1
   2_methylpropanal → isobutyl_alcohol  (mitochondrion)
   Genes: ADH3

17. Aldehyde dehydrogenase  isoamyl alcohol  NAD   mitochondrial (R_ALCD24xim), EC 1.1.1.1, 1.1.1.265
   3_Methylbutanal → Isoamyl_alcohol  (mitochondrion)
   Genes: ADH3

18. Aldehyde dehydrogenase  2 phenylethanol  NAD (R_ALCD25xi), EC 1.1.1.1, 1.1.1.90
   Phenylacetaldehyde → 2_phenylethanol  (cytosol)
   Genes: ADH4 or ADH2 or SFA1 or ADH1 or ADH5

19. Alcohol Acetyltransferase  Phenylethanol alcohol (R_OHACT5), EC 2.3.1.224
   2_phenylethanol + Acetyl_CoA → Coenzyme_A + Phenethyl_acetate  (cytosol)
   Genes: ATF1 or ATF2

20. Aldehyde dehydrogenase  2 phenylethanol  NAD   mitochondrial (R_ALCD25xim), EC 1.1.1.1, 1.1.1.90
   Phenylacetaldehyde → 2_phenylethanol  (mitochondrion)
   Genes: ADH3

21. Aldehyde dehydrogenase  2 phenylethanol  NADP (R_ALCD25yi), EC 1.1.1, 1.1.1.21
   Phenylacetaldehyde → 2_phenylethanol  (cytosol)
   Genes: ADH6 or CSG2

22. Aldehyde dehydrogenase  tryptophol  NAD (R_ALCD26xi), EC 1.1.1.190
   Indole 3 acetaldehyde → Indole 3 ethanol  (cytosol)
   Genes: ADH4 or SFA1 or ADH2 or ADH5 or ADH1

23. Aldehyde dehydrogenase  tryptophol  NAD   mitochondrial (R_ALCD26xim), EC 1.1.1.190
   Indole 3 acetaldehyde → Indole 3 ethanol  (mitochondrion)
   Genes: ADH3

24. Ethyl acetate hydrolyzing esterase (R_ACHLE3)
   Acetic_ester → Acetate + Ethanol  (cytosol)
   Genes: IAH1

25. Alcohol Acetyltransferase  ethanol (R_OHACT1)
   Acetyl_CoA + Ethanol → Acetic_ester + Coenzyme_A  (cytosol)
   Genes: ATF1 or ATF2

Genes: PDC5, PDC1, PDC6, THI3, ARO10, IAH1, ADH5, ADH2, SFA1, ADH4, ADH1, ADH3, YPR1, ADH6, CSG2, ATF1, ATF2